One subsystem of AGORA 1.03 Lactobacillus plantarum WCFS1, a genome-scale metabolic model of Lactobacillus plantarum WCFS1: 20 reactions and 19 genes.

1. 1,4-beta-D-Glucan glucohydrolase, EC 3.2.1.21, 3.2.1.74
   cellobiose + Water → 2 D-glucose  (cytosol)
   Genes: 220668.9.peg.2620 or 220668.9.peg.2927 or 220668.9.peg.2940 or 220668.9.peg.3029

2. beta-glucosidase (methyl-alpha-D-glucoside)
   Water + alpha-Methyl-D-glucoside ⇌ D-glucose + methanol  (cytosol)
   Genes: 220668.9.peg.2620 or 220668.9.peg.2927 or 220668.9.peg.2940 or 220668.9.peg.3029

3. beta-glucosidase
   Water + beta-Methylglucoside ⇌ D-glucose + methanol  (cytosol)
   Genes: 220668.9.peg.2620 or 220668.9.peg.2927 or 220668.9.peg.2940 or 220668.9.peg.3029

4. Maltose phosphorylase
   Maltose + hydrogenphosphate ⇌ beta D-Glucose 1-phosphate + D-glucose  (cytosol)
   Genes: 220668.9.peg.1459 or 220668.9.peg.149 or 220668.9.peg.2943

5. alpha,alpha-Trehalose:orthophosphate beta-D-glucosyltransferase
   hydrogenphosphate + Trehalose ⇌ beta D-Glucose 1-phosphate + D-glucose  (cytosol)
   Genes: 220668.9.peg.1459 or 220668.9.peg.149 or 220668.9.peg.2943

6. 1,4-beta-D-Glucan glucohydrolase, reversible
   cellobiose + Water ⇌ 2 beta D-glucose  (cytosol)
   Genes: 220668.9.peg.2620 or 220668.9.peg.2927 or 220668.9.peg.2940 or 220668.9.peg.3029

7. Maltodextrin glucosidase (dextrin)
   Dextrin + 5 Water → 6 D-glucose  (cytosol)
   Genes: 220668.9.peg.142 or 220668.9.peg.156 or 220668.9.peg.3028

8. beta-fructofuranosidase, EC 3.2.1.26
   Water + Sucrose 6-phosphate → D-Fructose + D-Glucose 6-phosphate  (cytosol)
   Genes: 220668.9.peg.154

9. trehalose 6-phosphate:phosphate b-D-glucosyltransferase
   hydrogenphosphate + alpha,alpha-Trehalose 6-phosphate ⇌ D-Glucose 1-phosphate + D-Glucose 6-phosphate  (cytosol)
   Genes: 220668.9.peg.26

10. Glycogen phosphorylase
   Glycogen + proton + hydrogenphosphate ⇌ D-Glucose 1-phosphate + glycogen(n-1)  (cytosol)
   Genes: 220668.9.peg.22

11. Glycogen synthase ADPGlc
   ADP alpha-D-glucoside(2-) + glycogen(n-1) ⇌ ADP + Glycogen  (cytosol)
   Genes: 220668.9.peg.21

12. Isomaltose 6-alpha-D-glucanohydrolase
   Water + Isomaltose, Brachiose → 2 D-glucose  (cytosol)
   Genes: 220668.9.peg.142 or 220668.9.peg.156 or 220668.9.peg.3028

13. Maltodextrin glucosidase (maltoheptaose), EC 3.2.1.20
   Water + maltoheptaose → D-glucose + Maltohexaose  (cytosol)
   Genes: 220668.9.peg.142 or 220668.9.peg.156 or 220668.9.peg.3028

14. Maltodextrin glucosidase (maltohexaose), EC 3.2.1.20
   Water + Maltohexaose → D-glucose + maltopentaose  (cytosol)
   Genes: 220668.9.peg.142 or 220668.9.peg.156 or 220668.9.peg.3028

15. Maltodextrin glucosidase (maltopentaose), EC 3.2.1.20, 3.2.1.74
   Water + maltopentaose → D-glucose + Maltotetraose  (cytosol)
   Genes: 220668.9.peg.142 or 220668.9.peg.156 or 220668.9.peg.3028

16. Maltodextrin glucosidase (maltotetraose)
   Water + Maltotetraose → D-glucose + maltotriose  (cytosol)
   Genes: 220668.9.peg.142 or 220668.9.peg.156 or 220668.9.peg.3028

17. Maltodextrin Glucosidase (Maltotriose), EC 3.2.1.20
   Water + maltotriose → D-glucose + Maltose  (cytosol)
   Genes: 220668.9.peg.142 or 220668.9.peg.156 or 220668.9.peg.3028

18. Alpha-Glucosidase, EC 3.2.1.20
   Water + Maltose → 2 D-glucose  (cytosol)
   Genes: 220668.9.peg.142 or (220668.9.peg.156 and 220668.9.peg.159) or 220668.9.peg.2946 or 220668.9.peg.3028

19. maltose O-acetyltransferase, EC 2.3.1.79
   Acetyl-CoA + Maltose ⇌ Acetyl-maltose + Coenzyme A  (cytosol)
   Genes: 220668.9.peg.2142 or 220668.9.peg.2963

20. trehalose-6-phosphate hydrolase, EC 3.2.1.122, 3.2.1.93
   Water + alpha,alpha-Trehalose 6-phosphate → D-Glucose 6-phosphate + D-glucose  (cytosol)
   Genes: 220668.9.peg.218

Genes: 220668.9.peg.2620, 220668.9.peg.2927, 220668.9.peg.2940, 220668.9.peg.3029, 220668.9.peg.142, 220668.9.peg.156, 220668.9.peg.3028, 220668.9.peg.154, 220668.9.peg.22, 220668.9.peg.21, 220668.9.peg.159, 220668.9.peg.2946, 220668.9.peg.2142, 220668.9.peg.2963, 220668.9.peg.1459, 220668.9.peg.149, 220668.9.peg.2943, 220668.9.peg.218, 220668.9.peg.26

Subsystem: Starch and sucrose metabolism